A KEGG organism pathway
Organism: Caballeronia cordobensis (Prokaryotes > Bacteria > Betaproteobacteria > Caballeronia) (part 1 of 2)
Genes are placed on KEGG's reference pathway by orthology. The organism may not use every step.

[Reaction sequence 1]
(1) L-Glutamate => L-Glutamyl-tRNA(Glu). tRNA(Glu) + L-Glutamate + ATP <=> L-Glutamyl-tRNA(Glu) + Diphosphate + AMP (R05578, EC 6.1.1.17). Catalysed by glutamyl-tRNA synthetase: gltX (BRPE67_ACDS16910).
(2) L-Glutamyl-tRNA(Glu) => (S)-4-Amino-5-oxopentanoate. L-Glutamyl-tRNA(Glu) + NADPH + H+ <=> (S)-4-Amino-5-oxopentanoate + tRNA(Glu) + NADP+ (R04109, EC 1.2.1.70). Catalysed by glutamyl-tRNA reductase: hemA (BRPE67_ACDS24100).
(3) (S)-4-Amino-5-oxopentanoate => 5-Aminolevulinate. 5-Aminolevulinate <=> (S)-4-Amino-5-oxopentanoate (R02272, EC 5.4.3.8). Catalysed by glutamate-1-semialdehyde 2,1-aminomutase: hemL (BRPE67_ACDS07090), BRPE67_CCDS08260.
(4) 5-Aminolevulinate => Porphobilinogen. 2 5-Aminolevulinate <=> Porphobilinogen + 2 H2O (R00036, EC 4.2.1.24). Catalysed by porphobilinogen synthase: BRPE67_ACDS24970.
(5) Porphobilinogen => Hydroxymethylbilane. 4 Porphobilinogen + H2O <=> Hydroxymethylbilane + 4 Ammonia (R00084, EC 2.5.1.61). Catalysed by hydroxymethylbilane synthase: hemC (BRPE67_ACDS06230).
(6) Hydroxymethylbilane => Uroporphyrinogen III. Hydroxymethylbilane <=> Uroporphyrinogen III + H2O (R03165, EC 4.2.1.75). Catalysed by uroporphyrinogen III methyltransferase / synthase: BRPE67_ACDS06240.
(7) Uroporphyrinogen III => Coproporphyrinogen III. Uroporphyrinogen III <=> Coproporphyrinogen III + 4 CO2 (R03197, EC 4.1.1.37). Catalysed by uroporphyrinogen decarboxylase: hemE (BRPE67_ACDS26930).
(8) Coproporphyrinogen III => Protoporphyrinogen IX. Coproporphyrinogen III + Oxygen <=> Protoporphyrinogen IX + 2 CO2 + 2 H2O (R03220, EC 1.3.3.3). Catalysed by coproporphyrinogen III oxidase: hemF (BRPE67_ACDS08320). Alternatively: Coproporphyrinogen III + 2 S-Adenosyl-L-methionine <=> Protoporphyrinogen IX + 2 CO2 + 2 L-Methionine + 2 5'-Deoxyadenosine (R06895, EC 1.3.98.3). Catalysed by oxygen-independent coproporphyrinogen III oxidase: BRPE67_ACDS06870.
(9) Protoporphyrinogen IX => Protoporphyrin. Protoporphyrinogen IX + 3 Acceptor <=> Protoporphyrin + 3 Reduced acceptor (R12605, EC 1.3.99.-). Catalysed by protoporphyrinogen IX oxidase: BRPE67_ACDS22720.
(10) Protoporphyrin => Heme. Protoporphyrin + Fe2+ <=> Heme + 2 H+ (R00310, EC 4.98.1.1). Catalysed by protoporphyrin/coproporphyrin ferrochelatase: hemH (BRPE67_ACDS03760).

[Reaction sequence 2]
(1) Cob(II)yrinate a,c diamide => Adenosyl cobyrinate a,c diamide. 2 ATP + 2 Cob(II)yrinate a,c diamide + [Reduced NADPH---hemoprotein reductase] <=> 2 Triphosphate + 2 Adenosyl cobyrinate a,c diamide + [Oxidized NADPH---hemoprotein reductase] (R12184, EC 2.5.1.17). Catalysed by cob(I)alamin adenosyltransferase: BRPE67_ACDS03660; cob(I)alamin adenosyltransferase: BRPE67_BCDS06640.
(2) Adenosyl cobyrinate a,c diamide => Adenosyl cobyrinate hexaamide. Adenosyl cobyrinate a,c diamide + 4 L-Glutamine + 4 ATP + 4 H2O <=> Adenosyl cobyrinate hexaamide + 4 L-Glutamate + 4 Orthophosphate + 4 ADP (R05225, EC 6.3.5.10). Catalysed by adenosylcobyric acid synthase: cobQ (BRPE67_ACDS06000).
(3) Adenosyl cobyrinate hexaamide => Adenosyl cobinamide. ATP + Adenosyl cobyrinate hexaamide + (R)-1-Aminopropan-2-ol <=> ADP + Orthophosphate + Adenosyl cobinamide (R07302, EC 6.3.1.10). Catalysed by cobalamin biosynthesis protein CobC: BRPE67_ACDS05970; adenosylcobinamide-phosphate synthase: cobD (BRPE67_ACDS05980), cobD (BRPE67_ACDS20220).
(4) Adenosyl cobinamide => Adenosyl cobinamide phosphate. Adenosyl cobinamide + ATP <=> Adenosyl cobinamide phosphate + ADP (R05221, EC 2.7.1.156). Catalysed by adenosylcobinamide kinase / adenosylcobinamide-phosphate guanylyltransferase: BRPE67_ACDS05990. Alternatively: Adenosyl cobinamide + GTP <=> Adenosyl cobinamide phosphate + GDP (R06558, EC 2.7.1.156). Catalysed by adenosylcobinamide kinase / adenosylcobinamide-phosphate guanylyltransferase: BRPE67_ACDS05990.
  Alternative to steps 3-4: Adenosyl cobyrinate hexaamide => Adenosyl cobinamide phosphate. Adenosyl cobyrinate hexaamide + D-1-Aminopropan-2-ol O-phosphate + ATP <=> Adenosyl cobinamide phosphate + ADP + Orthophosphate (R06529, EC 6.3.1.10). Catalysed by cobalamin biosynthesis protein CobC: BRPE67_ACDS05970; adenosylcobinamide-phosphate synthase: cobD.
(5) Adenosyl cobinamide phosphate => Adenosine-GDP-cobinamide. Adenosyl cobinamide phosphate + GTP <=> Adenosine-GDP-cobinamide + Diphosphate (R05222, EC 2.7.7.62). Catalysed by adenosylcobinamide kinase / adenosylcobinamide-phosphate guanylyltransferase: BRPE67_ACDS05990.
(6) New starting compound: Dimethylbenzimidazole => N1-(5-Phospho-alpha-D-ribosyl)-5,6-dimethylbenzimidazole. Nicotinate D-ribonucleotide + Dimethylbenzimidazole <=> Nicotinate + N1-(5-Phospho-alpha-D-ribosyl)-5,6-dimethylbenzimidazole + H+ (R04148, EC 2.4.2.21). Catalysed by nicotinate-nucleotide--dimethylbenzimidazole phosphoribosyltransferase: cobT (BRPE67_ACDS05930).
(7) N1-(5-Phospho-alpha-D-ribosyl)-5,6-dimethylbenzimidazole => alpha-Ribazole. N1-(5-Phospho-alpha-D-ribosyl)-5,6-dimethylbenzimidazole + H2O <=> alpha-Ribazole + Orthophosphate (R04594, EC 3.1.3.73). Catalysed by alpha-ribazole phosphatase: BRPE67_ACDS05950.
(8) Adenosine-GDP-cobinamide + alpha-Ribazole => Cobamide coenzyme. Cobamide coenzyme + GMP <=> Adenosine-GDP-cobinamide + alpha-Ribazole (R05223, EC 2.7.8.26). Catalysed by adenosylcobinamide-GDP ribazoletransferase: cobS (BRPE67_ACDS05940).

[Reaction sequence 3]
(1) Chorismate <=> 4-Hydroxybenzoate. 4-Hydroxybenzoate + Pyruvate <=> Chorismate (R01302, EC 4.1.3.40). Catalysed by chorismate lyase: ubiC (BRPE67_ACDS07880); chorismate lyase / 3-hydroxybenzoate synthase: BRPE67_CCDS01610.
(2) 4-Hydroxybenzoate + all-trans-Polyprenyl diphosphate => 4-Hydroxy-3-polyprenylbenzoate. all-trans-Polyprenyl diphosphate + 4-Hydroxybenzoate <=> 4-Hydroxy-3-polyprenylbenzoate + Diphosphate (R05000, EC 2.5.1.39). Catalysed by 4-hydroxybenzoate polyprenyltransferase: ubiA (BRPE67_ACDS03590).
(3) 4-Hydroxy-3-polyprenylbenzoate => 2-Polyprenylphenol. 2-Polyprenylphenol + CO2 <=> 4-Hydroxy-3-polyprenylbenzoate (R04985, EC 4.1.1.98). Catalysed by 4-hydroxy-3-polyprenylbenzoate decarboxylase: BRPE67_ACDS06990; flavin prenyltransferase: BRPE67_ACDS24140, BRPE67_CCDS09100, BRPE67_CCDS13140, BRPE67_DCDS06930.
(4) 2-Polyprenylphenol => 2-Polyprenyl-6-hydroxyphenol. 2-Polyprenylphenol + NADPH + H+ + Oxygen <=> 2-Polyprenyl-6-hydroxyphenol + NADP+ + H2O (R08768, EC 1.14.13.240). Catalysed by 2-polyprenylphenol 6-hydroxylase: BRPE67_ACDS24000.
(5) 2-Polyprenyl-6-hydroxyphenol => 2-Polyprenyl-6-methoxyphenol. 2-Polyprenyl-6-hydroxyphenol + S-Adenosyl-L-methionine <=> 2-Polyprenyl-6-methoxyphenol + S-Adenosyl-L-homocysteine (R08769, EC 2.1.1.222). Catalysed by 2-polyprenyl-6-hydroxyphenyl methylase / 3-demethylubiquinone-9 3-methyltransferase: ubiG (BRPE67_ACDS20580).
(6) 2-Polyprenyl-6-methoxyphenol => 2-Methoxy-6-all-trans-polyprenyl-1,4-benzoquinol. 2-Polyprenyl-6-methoxyphenol + Oxygen <=> 2-Methoxy-6-all-trans-polyprenyl-1,4-benzoquinol + H2O (R12658, EC 1.14.13.-). Catalysed by 2-octaprenyl-6-methoxyphenol hydroxylase: BRPE67_ACDS03310.
(7) 2-Methoxy-6-all-trans-polyprenyl-1,4-benzoquinol => 5-Methoxy-2-methyl-3-(all-trans-polyprenyl)benzene-1,4-diol. S-Adenosyl-L-methionine + 2-Methoxy-6-all-trans-polyprenyl-1,4-benzoquinol <=> S-Adenosyl-L-homocysteine + 5-Methoxy-2-methyl-3-(all-trans-polyprenyl)benzene-1,4-diol (R09737, EC 2.1.1.201). Catalysed by demethylmenaquinone methyltransferase / 2-methoxy-6-polyprenyl-1,4-benzoquinol methylase: ubiE (BRPE67_ACDS02860), BRPE67_DCDS06150.
(8) 5-Methoxy-2-methyl-3-(all-trans-polyprenyl)benzene-1,4-diol => 3-Demethylubiquinol. 5-Methoxy-2-methyl-3-(all-trans-polyprenyl)benzene-1,4-diol + Reduced acceptor + Oxygen <=> 3-Demethylubiquinol + Acceptor + H2O (R12067, EC 1.14.99.60). Catalysed by 3-demethoxyubiquinol 3-hydroxylase: coq7 (BRPE67_ACDS23750).
(9) 3-Demethylubiquinol => Ubiquinol. S-Adenosyl-L-methionine + 3-Demethylubiquinol <=> S-Adenosyl-L-homocysteine + Ubiquinol (R12657, EC 2.1.1.64). Catalysed by 2-polyprenyl-6-hydroxyphenyl methylase / 3-demethylubiquinone-9 3-methyltransferase: ubiG.

[Reaction sequence 4 (genes listed for only part of it)]
(1) GTP => Formamidopyrimidine nucleoside triphosphate. GTP + H2O <=> Formamidopyrimidine nucleoside triphosphate (R00428, EC 3.5.4.16). Catalysed by GTP cyclohydrolase IA: folE (BRPE67_BCDS05160); GTP cyclohydrolase IB: folE2 (BRPE67_BCDS14910).
(2) Formamidopyrimidine nucleoside triphosphate => 2,5-Diaminopyrimidine nucleoside triphosphate. Formamidopyrimidine nucleoside triphosphate + H2O <=> 2,5-Diaminopyrimidine nucleoside triphosphate + Formate (R05046, EC 3.5.4.16). Catalysed by GTP cyclohydrolase IA: folE; GTP cyclohydrolase IB: folE2.
(3) 2,5-Diaminopyrimidine nucleoside triphosphate <=> 2,5-Diamino-6-(5'-triphosphoryl-3',4'-trihydroxy-2'-oxopentyl)-amino-4-oxopyrimidine (R05048, EC 3.5.4.16). Catalysed by GTP cyclohydrolase IA: folE; GTP cyclohydrolase IB: folE2.
(4) 2,5-Diamino-6-(5'-triphosphoryl-3',4'-trihydroxy-2'-oxopentyl)-amino-4-oxopyrimidine => 7,8-Dihydroneopterin 3'-triphosphate. 7,8-Dihydroneopterin 3'-triphosphate + H2O <=> 2,5-Diamino-6-(5'-triphosphoryl-3',4'-trihydroxy-2'-oxopentyl)-amino-4-oxopyrimidine (R04639, EC 3.5.4.16). Catalysed by GTP cyclohydrolase IA: folE; GTP cyclohydrolase IB: folE2.
(5) 7,8-Dihydroneopterin 3'-triphosphate => Dihydroneopterin phosphate. 7,8-Dihydroneopterin 3'-triphosphate + H2O <=> Dihydroneopterin phosphate + Diphosphate (R04638, EC 3.6.1.67). Catalysed by dihydroneopterin triphosphate diphosphatase: BRPE67_ACDS02940.
(6) Dihydroneopterin phosphate => 7,8-Dihydroneopterin. Reaction R04621. No gene is listed for this step.
  Alternative to steps 5-6: 7,8-Dihydroneopterin 3'-triphosphate => 7,8-Dihydroneopterin. 7,8-Dihydroneopterin 3'-triphosphate + 3 H2O <=> 7,8-Dihydroneopterin + 3 Orthophosphate (R04620, EC 3.1.3.1). Catalysed by alkaline phosphatase D: BRPE67_BCDS00400.
(7) 7,8-Dihydroneopterin => 6-(Hydroxymethyl)-7,8-dihydropterin. 7,8-Dihydroneopterin <=> Glycolaldehyde + 6-(Hydroxymethyl)-7,8-dihydropterin (R03504, EC 4.1.2.25). Catalysed by 7,8-dihydroneopterin aldolase/epimerase/oxygenase: BRPE67_ACDS26030, BRPE67_BCDS01400, BRPE67_BCDS16570.
(8) 6-(Hydroxymethyl)-7,8-dihydropterin => 6-Hydroxymethyl-7,8-dihydropterin diphosphate. ATP + 6-(Hydroxymethyl)-7,8-dihydropterin <=> AMP + 6-Hydroxymethyl-7,8-dihydropterin diphosphate (R03503, EC 2.7.6.3). Catalysed by 2-amino-4-hydroxy-6-hydroxymethyldihydropteridine diphosphokinase: BRPE67_ACDS04200.
(9) From the product of step 7: 6-(Hydroxymethyl)-7,8-dihydropterin => Dihydropteroate. 6-(Hydroxymethyl)-7,8-dihydropterin + 4-Aminobenzoate <=> Dihydropteroate + H2O (R03066, EC 2.5.1.15). Catalysed by dihydropteroate synthase: BRPE67_ACDS19230.
(10) From the product of step 8: 6-Hydroxymethyl-7,8-dihydropterin diphosphate => Dihydropteroate. 6-Hydroxymethyl-7,8-dihydropterin diphosphate + 4-Aminobenzoate <=> Diphosphate + Dihydropteroate (R03067, EC 2.5.1.15). Catalysed by dihydropteroate synthase: BRPE67_ACDS19230.
(11) Dihydropteroate => Dihydrofolate. ATP + Dihydropteroate + L-Glutamate <=> ADP + Orthophosphate + Dihydrofolate (R02237, EC 6.3.2.12, 6.3.2.17). Catalysed by dihydrofolate synthase / folylpolyglutamate synthase: folC (BRPE67_BCDS15480).
(12) Dihydrofolate <=> Tetrahydrofolate. Tetrahydrofolate + NAD+ <=> Dihydrofolate + NADH + H+ (R00936, EC 1.5.1.3). Catalysed by dihydrofolate reductase: BRPE67_ACDS20150. Alternatively: Tetrahydrofolate + NADP+ <=> Dihydrofolate + NADPH + H+ (R00939, EC 1.5.1.3). Catalysed by dihydrofolate reductase: BRPE67_ACDS20150.

[Reaction sequence 5]
(1) L-Aspartate => Iminoaspartate. L-Aspartate + Oxygen <=> Iminoaspartate + Hydrogen peroxide (R00481, EC 1.4.3.16). Catalysed by L-aspartate oxidase: BRPE67_ACDS05450. Alternatively: L-Aspartate + NAD+ <=> Iminoaspartate + NADH + H+ (R07410, EC 1.4.1.21). Catalysed by aspartate dehydrogenase: nadX (BRPE67_CCDS00790). Alternatively: L-Aspartate + NADP+ <=> Iminoaspartate + NADPH + H+ (R07407, EC 1.4.1.21). Catalysed by aspartate dehydrogenase: nadX.
(2) Iminoaspartate => Quinolinate. Quinolinate + 2 H2O + Orthophosphate <=> Iminoaspartate + Glycerone phosphate (R04292, EC 2.5.1.72). Catalysed by quinolinate synthase: nadA (BRPE67_ACDS05430).
(3) Quinolinate => Nicotinate D-ribonucleotide. Nicotinate D-ribonucleotide + Diphosphate + CO2 <=> Quinolinate + 5-Phospho-alpha-D-ribose 1-diphosphate (R03348, EC 2.4.2.19). Catalysed by nicotinate-nucleotide pyrophosphorylase (carboxylating): BRPE67_ACDS05440.
(4) Nicotinate D-ribonucleotide => Deamino-NAD+. ATP + Nicotinate D-ribonucleotide <=> Diphosphate + Deamino-NAD+ (R03005, EC 2.7.7.18). Catalysed by nicotinate-nucleotide adenylyltransferase: nadD (BRPE67_ACDS08310).
(5) Deamino-NAD+ => NAD+. ATP + Deamino-NAD+ + Ammonia <=> AMP + Diphosphate + NAD+ (R00189, EC 6.3.1.5). Catalysed by NAD+ synthase: nadE (BRPE67_BCDS06100), nadE (BRPE67_ECDS00500), nadE (BRPE67_ECDS00950). Alternatively: ATP + Deamino-NAD+ + L-Glutamine + H2O <=> AMP + Diphosphate + NAD+ + L-Glutamate (R00257, EC 6.3.5.1). Catalysed by NAD+ synthase (glutamine-hydrolysing): BRPE67_ACDS20750.

[Reaction sequence 6]
(1) UMP <=> UDP. ATP + UMP <=> ADP + UDP (R00158, EC 2.7.4.22). Catalysed by uridylate kinase: pyrH (BRPE67_ACDS10960).
(2) UDP <=> UTP. ATP + UDP <=> ADP + UTP (R00156, EC 2.7.4.6). Catalysed by nucleoside-diphosphate kinase: ndk (BRPE67_ACDS15970).
(3) UTP => CTP. ATP + UTP + Ammonia <=> ADP + Orthophosphate + CTP (R00571, EC 6.3.4.2). Catalysed by CTP synthase: pyrG (BRPE67_ACDS18130). Alternatively: ATP + UTP + L-Glutamine + H2O <=> ADP + Orthophosphate + CTP + L-Glutamate (R00573, EC 6.3.4.2). Catalysed by CTP synthase: pyrG.
(4) CTP <=> CDP. ATP + CDP <=> ADP + CTP (R00570, EC 2.7.4.6). Catalysed by nucleoside-diphosphate kinase: ndk.

[Reaction sequence 7]
(1) L-Valine <=> 3-Methyl-2-oxobutanoic acid. L-Valine + 2-Oxoglutarate <=> 3-Methyl-2-oxobutanoic acid + L-Glutamate (R01214, EC 2.6.1.42). Catalysed by branched-chain amino acid aminotransferase: BRPE67_ACDS04580, BRPE67_ACDS13200.
(2) 3-Methyl-2-oxobutanoic acid => 2-Dehydropantoate. 5,10-Methylenetetrahydrofolate + 3-Methyl-2-oxobutanoic acid + H2O <=> Tetrahydrofolate + 2-Dehydropantoate (R01226, EC 2.1.2.11). Catalysed by 3-methyl-2-oxobutanoate hydroxymethyltransferase: panB (BRPE67_ACDS04180).
(3) 2-Dehydropantoate => (R)-Pantoate. (R)-Pantoate + NADP+ <=> 2-Dehydropantoate + NADPH + H+ (R02472, EC 1.1.1.169). Catalysed by 2-dehydropantoate 2-reductase: BRPE67_ACDS14280, BRPE67_BCDS07880, BRPE67_BCDS12780, BRPE67_BCDS14600, BRPE67_BCDS15890, BRPE67_CCDS04880, BRPE67_CCDS11590, BRPE67_DCDS01370.
(4) New starting compound: L-Aspartate => beta-Alanine. L-Aspartate <=> beta-Alanine + CO2 (R00489, EC 4.1.1.11). Catalysed by aspartate 1-decarboxylase: panD (BRPE67_ACDS06030), panD (BRPE67_BCDS10670).
(5) (R)-Pantoate + beta-Alanine => Pantothenate. ATP + (R)-Pantoate + beta-Alanine <=> AMP + Diphosphate + Pantothenate (R02473, EC 6.3.2.1). Catalysed by pantoate--beta-alanine ligase: panC (BRPE67_ACDS06040).

[Reaction sequence 8]
(1) Pantothenate => D-4'-Phosphopantothenate. ATP + Pantothenate <=> ADP + D-4'-Phosphopantothenate (R03018, EC 2.7.1.33). Catalysed by type III pantothenate kinase: coaX (BRPE67_ACDS01570).
(2) D-4'-Phosphopantothenate => (R)-4'-Phosphopantothenoyl-L-cysteine. CTP + D-4'-Phosphopantothenate + L-Cysteine <=> CMP + Diphosphate + (R)-4'-Phosphopantothenoyl-L-cysteine (R04231, EC 6.3.2.5). Catalysed by phosphopantothenoylcysteine decarboxylase / phosphopantothenate---cysteine ligase: BRPE67_ACDS05350.
(3) (R)-4'-Phosphopantothenoyl-L-cysteine => Pantetheine 4'-phosphate. (R)-4'-Phosphopantothenoyl-L-cysteine <=> Pantetheine 4'-phosphate + CO2 (R03269, EC 4.1.1.36). Catalysed by phosphopantothenoylcysteine decarboxylase / phosphopantothenate---cysteine ligase: BRPE67_ACDS05350.
(4) Pantetheine 4'-phosphate => Dephospho-CoA. ATP + Pantetheine 4'-phosphate <=> Diphosphate + Dephospho-CoA (R03035, EC 2.7.7.3). Catalysed by pantetheine-phosphate adenylyltransferase: coaD (BRPE67_ACDS02310).
(5) Dephospho-CoA => CoA. ATP + Dephospho-CoA <=> ADP + CoA (R00130, EC 2.7.1.24). Catalysed by dephospho-CoA kinase: coaE (BRPE67_ACDS23460).

[Reaction sequence 9]
(1) Pimeloyl-[acyl-carrier protein] => 8-Amino-7-oxononanoate. Pimeloyl-[acyl-carrier protein] + L-Alanine <=> 8-Amino-7-oxononanoate + Acyl-carrier protein + CO2 (R10124, EC 2.3.1.47). Catalysed by 8-amino-7-oxononanoate synthase: bioF (BRPE67_ACDS00870), BRPE67_CCDS02460.
(2) New starting compound: Pimeloyl-CoA => 8-Amino-7-oxononanoate. Pimeloyl-CoA + L-Alanine <=> 8-Amino-7-oxononanoate + CoA + CO2 (R03210, EC 2.3.1.47). Catalysed by 8-amino-7-oxononanoate synthase: bioF, BRPE67_CCDS02460.
(3) 8-Amino-7-oxononanoate => 7,8-Diaminononanoate. S-Adenosyl-L-methionine + 8-Amino-7-oxononanoate <=> S-Adenosyl-4-methylthio-2-oxobutanoate + 7,8-Diaminononanoate (R03231, EC 2.6.1.62). Catalysed by adenosylmethionine---8-amino-7-oxononanoate aminotransferase: BRPE67_ACDS00880.
(4) 7,8-Diaminononanoate => Dethiobiotin. ATP + 7,8-Diaminononanoate + CO2 <=> ADP + Orthophosphate + Dethiobiotin (R03182, EC 6.3.3.3). Catalysed by dethiobiotin synthetase: bioD (BRPE67_ACDS00860).
(5) Dethiobiotin => Biotin. Dethiobiotin + Sulfur donor + 2 S-Adenosyl-L-methionine + 2 e- + 2 H+ <=> Biotin + 2 L-Methionine + 2 5'-Deoxyadenosine (R01078, EC 2.8.1.6). Catalysed by biotin synthase: bioB (BRPE67_ACDS00850).

[Reaction sequence 10]
(1) GTP => (8S)-3',8-Cyclo-7,8-dihydroguanosine 5'-triphosphate. GTP + S-Adenosyl-L-methionine + Reduced acceptor <=> (8S)-3',8-Cyclo-7,8-dihydroguanosine 5'-triphosphate + 5'-Deoxyadenosine + L-Methionine + Acceptor (R09394, EC 4.1.99.22). Catalysed by GTP 3',8-cyclase: moaA (BRPE67_ACDS19810).
(2) (8S)-3',8-Cyclo-7,8-dihydroguanosine 5'-triphosphate => Precursor Z. (8S)-3',8-Cyclo-7,8-dihydroguanosine 5'-triphosphate + H2O <=> Precursor Z + Diphosphate (R11372, EC 4.6.1.17). Catalysed by cyclic pyranopterin monophosphate synthase: moaC (BRPE67_ACDS04510).
(3) Precursor Z => Molybdopterin. Precursor Z + 2 Thiocarboxy-[sulfur-carrier protein] <=> Molybdopterin + 2 Sulfur-carrier protein (R09395, EC 2.8.1.12). Catalysed by molybdopterin synthase catalytic subunit: moaE (BRPE67_ACDS16280).
(4) Molybdopterin => Adenylated molybdopterin. ATP + Molybdopterin <=> Diphosphate + Adenylated molybdopterin (R09726, EC 2.7.7.75). Catalysed by molybdopterin adenylyltransferase: BRPE67_ACDS20180.
(5) Adenylated molybdopterin => Molybdoenzyme molybdenum cofactor. Adenylated molybdopterin + Molybdate <=> Molybdoenzyme molybdenum cofactor + AMP + H2O (R09735, EC 2.10.1.1). Catalysed by molybdopterin molybdotransferase: BRPE67_ACDS16300, BRPE67_ACDS19830.

[Reaction sequence 11]
(1) IMP => N6-(1,2-Dicarboxyethyl)-AMP. GTP + IMP + L-Aspartate <=> GDP + Orthophosphate + N6-(1,2-Dicarboxyethyl)-AMP (R01135, EC 6.3.4.4). Catalysed by adenylosuccinate synthase: purA (BRPE67_ACDS15830).
(2) N6-(1,2-Dicarboxyethyl)-AMP => AMP. N6-(1,2-Dicarboxyethyl)-AMP <=> Fumarate + AMP (R01083, EC 4.3.2.2). Catalysed by adenylosuccinate lyase: BRPE67_ACDS22650.
(3) AMP => ADP. ATP + AMP <=> 2 ADP (R00127, EC 2.7.4.3). Catalysed by adenylate kinase: adk (BRPE67_ACDS21960).
(4) ADP => ATP. ATP + NDP <=> ADP + Nucleoside triphosphate (R00331, EC 2.7.4.6). Catalysed by nucleoside-diphosphate kinase: ndk.

[Reaction sequence 12]
(1) Octanoyl-[acp] => [Lipoyl-carrier protein E2]-N6-octanoyl-L-lysine. Octanoyl-[acp] + Lipoyl-carrier protein E2 <=> [Lipoyl-carrier protein E2]-N6-octanoyl-L-lysine + Acyl-carrier protein (R12427, EC 2.3.1.181). Catalysed by lipoyl(octanoyl) transferase: lipB (BRPE67_ACDS01730).
(2) [Lipoyl-carrier protein E2]-N6-octanoyl-L-lysine => Enzyme N6-(dihydrolipoyl)lysine. [Lipoyl-carrier protein E2]-N6-octanoyl-L-lysine + [Fe-S] cluster scaffold protein carrying a [4Fe-4S]2+ cluster + 2 S-Adenosyl-L-methionine + 2 Reduced [2Fe-2S] ferredoxin + 8 H+ <=> Enzyme N6-(dihydrolipoyl)lysine + [Fe-S] cluster scaffold protein + 2 Hydrogen sulfide + 4 Fe2+ + 2 L-Methionine + 2 5'-Deoxyadenosine + 2 Oxidized [2Fe-2S] ferredoxin (R12423, EC 2.8.1.8). Catalysed by lipoyl synthase: lipA (BRPE67_ACDS01740).
(3) From the substrate of step 1: Octanoyl-[acp] => [Glycine cleavage system H]-N6-octanoyl-L-lysine. Octanoyl-[acp] + Glycine cleavage system H <=> [Glycine cleavage system H]-N6-octanoyl-L-lysine + Acyl-carrier protein (R12428, EC 2.3.1.181). Catalysed by lipoyl(octanoyl) transferase: lipB.
(4) [Glycine cleavage system H]-N6-octanoyl-L-lysine => Dihydrolipoylprotein. [Glycine cleavage system H]-N6-octanoyl-L-lysine + [Fe-S] cluster scaffold protein carrying a [4Fe-4S]2+ cluster + 2 S-Adenosyl-L-methionine + 2 Reduced [2Fe-2S] ferredoxin + 8 H+ <=> Dihydrolipoylprotein + [Fe-S] cluster scaffold protein + 2 Hydrogen sulfide + 4 Fe2+ + 2 L-Methionine + 2 5'-Deoxyadenosine + 2 Oxidized [2Fe-2S] ferredoxin (R12424, EC 2.8.1.8). Catalysed by lipoyl synthase: lipA.

[Reaction sequence 13]
(1) L-Glutamate => gamma-L-Glutamyl-L-cysteine. ATP + L-Glutamate + L-Cysteine <=> ADP + Orthophosphate + gamma-L-Glutamyl-L-cysteine (R00894, EC 6.3.2.2). Catalysed by glutamate---cysteine ligase: BRPE67_ACDS01840, BRPE67_ACDS27570.
(2) gamma-L-Glutamyl-L-cysteine => Glutathione. ATP + gamma-L-Glutamyl-L-cysteine + Glycine <=> ADP + Orthophosphate + Glutathione (R00497, EC 6.3.2.3). Catalysed by glutathione synthase: gshB (BRPE67_ACDS01850).

[Reaction sequence 14 (genes listed for only part of it)]
(1) Uroporphyrinogen III => Precorrin 2. 2 S-Adenosyl-L-methionine + Uroporphyrinogen III <=> 2 S-Adenosyl-L-homocysteine + Precorrin 2 (R03194, EC 2.1.1.107). Catalysed by uroporphyrin-III C-methyltransferase: BRPE67_ACDS05730, BRPE67_BCDS11940; uroporphyrinogen III methyltransferase / synthase: BRPE67_ACDS06240.
(2) Precorrin 2 => Sirohydrochlorin. Reaction R03947. No gene is listed for this step.
(3) Sirohydrochlorin => Cobalt-sirohydrochlorin. Sirohydrochlorin + Cobalt ion <=> Cobalt-sirohydrochlorin + 2 H+ (R05807, EC 4.99.1.3). Catalysed by sirohydrochlorin cobaltochelatase: cbiX (BRPE67_ACDS05760).
(4) Cobalt-sirohydrochlorin => Cobalt-factor III. Cobalt-sirohydrochlorin + S-Adenosyl-L-methionine <=> Cobalt-factor III + S-Adenosyl-L-homocysteine (R05808, EC 2.1.1.151). Catalysed by precorrin-2/cobalt-factor-2 C20-methyltransferase: BRPE67_BCDS06720.
(5) Cobalt-factor III => Cobalt-precorrin 4. S-Adenosyl-L-methionine + Cobalt-factor III + Reduced acceptor <=> S-Adenosyl-L-homocysteine + Cobalt-precorrin 4 + Acceptor (R11580, EC 2.1.1.272). Catalysed by cobalt-precorrin 5A hydrolase / cobalt-factor III methyltransferase / precorrin-3B C17-methyltransferase: BRPE67_BCDS06710.
(6) Cobalt-precorrin 4 => Cobalt-precorrin 5A. Cobalt-precorrin 4 + S-Adenosyl-L-methionine <=> Cobalt-precorrin 5A + S-Adenosyl-L-homocysteine (R05810, EC 2.1.1.271). Catalysed by precorrin-4/cobalt-precorrin-4 C11-methyltransferase: BRPE67_BCDS06780.
(7) Cobalt-precorrin 5A => Cobalt-precorrin 5B. Cobalt-precorrin 5A + H2O <=> Cobalt-precorrin 5B + Acetaldehyde (R07772, EC 3.7.1.12). Catalysed by cobalt-precorrin 5A hydrolase: cbiG (BRPE67_BCDS06660); cobalt-precorrin 5A hydrolase / cobalt-factor III methyltransferase / precorrin-3B C17-methyltransferase: BRPE67_BCDS06710.
(8) Cobalt-precorrin 5B => Cobalt-precorrin 6. Cobalt-precorrin 5B + S-Adenosyl-L-methionine <=> Cobalt-precorrin 6 + S-Adenosyl-L-homocysteine (R07773, EC 2.1.1.195). Catalysed by cobalt-precorrin-5B (C1)-methyltransferase: cbiD (BRPE67_BCDS06760).
(9) Cobalt-precorrin 6 => Cobalt-dihydro-precorrin 6. Cobalt-precorrin 6 + NADH + H+ <=> Cobalt-dihydro-precorrin 6 + NAD+ (R05812, EC 1.3.1.106). Catalysed by precorrin-6A/cobalt-precorrin-6A reductase: BRPE67_BCDS06770.
(10) Cobalt-dihydro-precorrin 6 => Cobalt-precorrin 7. Cobalt-dihydro-precorrin 6 + S-Adenosyl-L-methionine <=> Cobalt-precorrin 7 + S-Adenosyl-L-homocysteine + CO2 (R07774, EC 2.1.1.196). Catalysed by precorrin-6B C5,15-methyltransferase / cobalt-precorrin-6B C5,C15-methyltransferase: BRPE67_BCDS06750.
(11) Cobalt-precorrin 7 => Cobalt-precorrin 8. Cobalt-precorrin 7 + S-Adenosyl-L-methionine <=> Cobalt-precorrin 8 + S-Adenosyl-L-homocysteine (R07775, EC 2.1.1.289). Catalysed by precorrin-6B C5,15-methyltransferase / cobalt-precorrin-6B C5,C15-methyltransferase: BRPE67_BCDS06750.
(12) Cobalt-precorrin 8 <=> Cobyrinate (R05814, EC 5.4.99.60). Catalysed by precorrin-8X/cobalt-precorrin-8 methylmutase: BRPE67_BCDS06730.
(13) Cobyrinate => Cob(II)yrinate a,c diamide. Cobyrinate + 2 L-Glutamine + 2 ATP + 2 H2O <=> Cob(II)yrinate a,c diamide + 2 L-Glutamate + 2 ADP + 2 Orthophosphate (R05815, EC 6.3.5.11). Catalysed by cobyrinic acid a,c-diamide synthase: cobB_cobQ (BRPE67_BCDS06630).

[Reaction sequence 15 (genes listed for only part of it)]
(1) Uroporphyrinogen III => Precorrin 2. Reaction R03194 (BRPE67_ACDS05730, BRPE67_BCDS11940, BRPE67_ACDS06240), as in step 1 of reaction sequence 14.
(2) Precorrin 2 => Precorrin 3A. S-Adenosyl-L-methionine + Precorrin 2 <=> S-Adenosyl-L-homocysteine + Precorrin 3A + H+ (R03948, EC 2.1.1.130). Catalysed by precorrin-2/cobalt-factor-2 C20-methyltransferase: BRPE67_BCDS06720.
(3) Precorrin 3A => Precorrin 3B. Precorrin 3A + Oxygen + NADH + H+ <=> Precorrin 3B + NAD+ + H2O (R05217, EC 1.14.13.83). Catalysed by precorrin-3B synthase: BRPE67_BCDS06740.
(4) Precorrin 3B => Precorrin 4. S-Adenosyl-L-methionine + Precorrin 3B <=> S-Adenosyl-L-homocysteine + Precorrin 4 (R05180, EC 2.1.1.131). Catalysed by cobalt-precorrin 5A hydrolase / cobalt-factor III methyltransferase / precorrin-3B C17-methyltransferase: BRPE67_BCDS06710.
(5) Precorrin 4 => Precorrin 5. S-Adenosyl-L-methionine + Precorrin 4 <=> S-Adenosyl-L-homocysteine + Precorrin 5 (R05181, EC 2.1.1.133). Catalysed by precorrin-4/cobalt-precorrin-4 C11-methyltransferase: BRPE67_BCDS06780.
(6) Precorrin 5 => Precorrin 6X. Reaction R05219. No gene is listed for this step.
(7) Precorrin 6X => Precorrin 6Y. Precorrin 6Y + NADP+ <=> Precorrin 6X + NADPH + H+ (R05150, EC 1.3.1.54). Catalysed by precorrin-6A/cobalt-precorrin-6A reductase: BRPE67_BCDS06770.
(8) Precorrin 6Y => Precorrin 8X. 2 S-Adenosyl-L-methionine + Precorrin 6Y <=> 2 S-Adenosyl-L-homocysteine + Precorrin 8X + CO2 (R05149, EC 2.1.1.132). Catalysed by precorrin-6B C5,15-methyltransferase / cobalt-precorrin-6B C5,C15-methyltransferase: BRPE67_BCDS06750.
(9) Precorrin 8X <=> Hydrogenobyrinate (R05177, EC 5.4.99.61). Catalysed by precorrin-8X/cobalt-precorrin-8 methylmutase: BRPE67_BCDS06730.

Name of this pathway: Biosynthesis of cofactors - Caballeronia cordobensis
KEGG pathway bue01240
Class: Pathway map
